I46 (AGStecher/OMM12-Resource): 2-methylpropene degradation
Organism: [Clostridium] innocuum
21 reactions and 3 genes.

1. Acetyl-CoA:acetyl-CoA C-acetyltransferase, EC 2.3.1.16, 2.3.1.9
   2 Acetyl-CoA <-> CoA + Acetoacetyl-CoA  (cytosol)
   Genes: QQR26025_1 or QQR26026_1
   KEGG R00238; MetaNetX MNXR95194

2. (S)-3-Hydroxybutanoyl-CoA:NAD+ oxidoreductase, EC 1.1.1.35
   NAD + (S)-3-Hydroxybutyryl-CoA <-> H+ + NADH + Acetoacetyl-CoA  (cytosol)
   Genes: QQR26030_1
   KEGG R01975; MetaNetX MNXR100541

3. butanoyl-CoA:acetyl-CoA C-butanoyltransferase, EC 2.3.1.9, 2.3.1.16
   Acetyl-CoA + Butyryl-CoA <-> CoA + 3-Oxohexanoyl-CoA  (cytosol)
   Genes: QQR26025_1 or QQR26026_1
   KEGG R01177; MetaNetX MNXR95196

4. (S)-Hydroxyhexanoyl-CoA:NAD+ oxidoreductase, EC 1.1.1.35
   NAD + (S)-Hydroxyhexanoyl-CoA <-> H+ + NADH + 3-Oxohexanoyl-CoA  (cytosol)
   Genes: QQR26030_1
   KEGG R04748; MetaNetX MNXR100543

5. (S)-3-Hydroxyhexadecanoyl-CoA:NAD+ oxidoreductase, EC 1.1.1.35
   NAD + (S)-3-Hydroxyhexadecanoyl-CoA <-> H+ + NADH + 3-Oxopalmitoyl-CoA  (cytosol)
   Genes: QQR26030_1
   KEGG R04737; MetaNetX MNXR100548

6. (S)-3-Hydroxydodecanoyl-CoA:NAD+ oxidoreductase, EC 1.1.1.35
   NAD + (S)-3-Hydroxydodecanoyl-CoA <-> H+ + NADH + 3-Oxododecanoyl-CoA  (cytosol)
   Genes: QQR26030_1
   KEGG R04741; MetaNetX MNXR100546

7. (S)-Hydroxydecanoyl-CoA:NAD+ oxidoreductase, EC 1.1.1.35
   NAD + (S)-Hydroxydecanoyl-CoA <-> H+ + NADH + 3-Oxodecanoyl-CoA  (cytosol)
   Genes: QQR26030_1
   KEGG R04743; MetaNetX MNXR100545

8. (S)-Hydroxyoctanoyl-CoA:NAD+ oxidoreductase, EC 1.1.1.35
   NAD + (S)-Hydroxyoctanoyl-CoA <-> H+ + NADH + 3-Oxooctanoyl-CoA  (cytosol)
   Genes: QQR26030_1
   KEGG R04745; MetaNetX MNXR100544

9. 3alpha,7alpha,24-trihydroxy-5beta-cholestanoyl-CoA:NAD+ oxidoreductase, EC 1.1.1.35
   NAD + 3alpha,7alpha,24-Trihydroxy-5beta-cholestanoyl-CoA <-> H+ + NADH + 3alpha,7alpha-Dihydroxy-5beta-24-oxocholestanoyl-CoA  (cytosol)
   Genes: QQR26030_1
   KEGG R04810; MetaNetX MNXR109134

10. 3alpha,7alpha,12alpha,24-tetrahydroxy-5beta-cholestanoyl-CoA:NAD+ oxidoreductase, EC 1.1.1.35
   NAD + 3alpha,7alpha,12alpha,24-Tetrahydroxy-5beta-cholestanoyl-CoA <-> H+ + NADH + 3alpha,7alpha,12alpha-Trihydroxy-5beta-24-oxocholestanoyl-CoA  (cytosol)
   Genes: QQR26030_1
   KEGG R04812; MetaNetX MNXR109136

11. 3alpha,7alpha,12alpha,24-tetrahydroxy-5beta-cholestanoyl-CoA:NAD+ oxidoreductase, EC 1.1.1.35
   NAD + (24R,25R)-3alpha,7alpha,12alpha,24-Tetrahydroxy-5beta-cholestan-26- oyl-CoA <-> H+ + NADH + 3alpha,7alpha,12alpha-Trihydroxy-5beta-24-oxocholestanoyl-CoA  (cytosol)
   Genes: QQR26030_1

12. (3S)-3-Hydroxyacyl-CoA:NAD+ oxidoreductase, EC 1.1.1.35
   NAD + (Hydroxymethylphenyl)succinyl-CoA <-> H+ + NADH + Benzoylsuccinyl-CoA  (cytosol)
   Genes: QQR26030_1
   KEGG R05575; MetaNetX MNXR109693

13. (S)-3-hydroxyacyl-CoA:NAD+ oxidoreductase, EC 1.1.1.35
   H+ + NADH + 3-Oxoadipyl-CoA -> NAD + (3S)-3-Hydroxyadipyl-CoA  (cytosol)
   Genes: QQR26030_1
   KEGG R06941; MetaNetX MNXR100555

14. (3S)-3-Hydroxyacyl-CoA:NAD+ oxidoreductase, EC 1.1.1.35
   NAD + (S)-3-Hydroxyacyl-CoA <-> H+ + NADH + 3-Oxoacyl-CoA  (cytosol)
   Genes: QQR26030_1
   KEGG R01778; MetaNetX MNXR100551

15. (S)-3-Hydroxytetradecanoyl-CoA:NAD+ oxidoreductase, EC 1.1.1.35
   H+ + NADH + 3-Oxotetradecanoyl-CoA -> NAD + (S)-3-Hydroxytetradecanoyl-CoA  (cytosol)
   Genes: QQR26030_1
   KEGG R04739; MetaNetX MNXR100547

16. rxn07680, EC 1.1.1.35
   NAD + 3-Hydroxy-OPC8-CoA <-> H+ + NADH + 3-Oxo-OPC8-CoA  (cytosol)
   Genes: QQR26030_1
   KEGG R07890; MetaNetX MNXR111473

17. rxn07684, EC 1.1.1.35
   NAD + 3-Hydroxy-OPC6-CoA <-> H+ + NADH + 3-Oxo-OPC6-CoA  (cytosol)
   Genes: QQR26030_1
   KEGG R07894; MetaNetX MNXR111477

18. rxn07688, EC 1.1.1.35
   NAD + 3-Hydroxy-OPC4-CoA <-> H+ + NADH + 3-Oxo-OPC4-CoA  (cytosol)
   Genes: QQR26030_1
   KEGG R07898; MetaNetX MNXR111481

19. 3-hydroxy-5-methylhex-4-enoyl-CoA:NAD+ oxidoreductase, EC 1.1.1.35
   NAD + 3-Hydroxy-5-methylhex-4-enoyl-CoA <-> H+ + NADH + 5-Methyl-3-oxo-4-hexenoyl-CoA  (cytosol)
   Genes: QQR26030_1
   KEGG R08094; MetaNetX MNXR111673

20. 3-hydroxyacyl-CoA dehydrogenase (3-oxooctadecanoyl-CoA), EC 1.1.1.35
   NAD + (S)-3-Hydroxyoctadecanoyl-CoA -> H+ + NADH + 3-Oxostearoyl-CoA  (cytosol)
   Genes: QQR26030_1

21. 3-Hydroxy-2-methylpropanoate:NAD+ oxidoreductase, EC 1.1.1.35
   NAD + (2R)-3-hydroxy-2-methylpropanoate <-> H+ + NADH + (2S)-2-methyl-3-oxopropanoate  (cytosol)
   Genes: QQR26030_1